# Cardiolipin Biosynthesis CL(13:0/i-16:0/i-17:0/22:0) (SMP0198172)

Organism: Homo sapiens
Category: Metabolite Pathway / Metabolic

## Description
Cardiolipin (CL) is an important component of the inner mitochondrial membrane where it constitutes about 20% of the total lipid composition. It is essential for the optimal function of numerous enzymes that are involved in mitochondrial energy metabolism (Wikipedia). Cardiolipin biosynthesis occurs mainly in the mitochondria, but there also exists an alternative synthesis route for CDP-diacylglycerol that takes place in the endoplasmic reticulum. This second route may supplement this pathway. All membrane-localized enzymes are coloured dark green in the image. First, dihydroxyacetone phosphate (or glycerone phosphate) from glycolysis is used by the cytosolic enzyme glycerol-3-phosphate dehydrogenase [NAD(+)] to synthesize sn-glycerol 3-phosphate. Second, the mitochondrial outer membrane enzyme glycerol-3-phosphate acyltransferase esterifies an acyl-group to the sn-1 position of sn-glycerol 3-phosphate to form 1-acyl-sn-glycerol 3-phosphate (lysophosphatidic acid or LPA). Third, the enzyme 1-acyl-sn-glycerol-3-phosphate acyltransferase converts LPA into phosphatidic acid (PA or 1,2-diacyl-sn-glycerol 3-phosphate) by esterifying an acyl-group to the sn-2 position of the glycerol backbone. PA is then transferred to the inner mitochondrial membrane to continue cardiolipin synthesis. Fourth, magnesium-dependent phosphatidate cytidylyltransferase catalyzes the conversion of PA into CDP-diacylglycerol. Fifth, CDP-diacylglycerol--glycerol-3-phosphate 3-phosphatidyltransferase synthesizes phosphatidylglycerophosphate (PGP). Sixth, phosphatidylglycerophosphatase and protein-tyrosine phosphatase dephosphorylates PGP to form phosphatidylglycerol (PG). Last, cardiolipin synthase catalyzes the synthesis of cardiolipin by transferring a phosphatidyl group from a second CDP-diacylglycerol to PG. It requires a divalent metal cation cofactor.

## References
PMID 16678169, PMID 21173190, PMID 22409430, PMID 16460752, PMID 24549054, PMID 7772607, PMID 14702039, PMID 17974005